AGORA2 Streptococcus agalactiae MRI Z1 206: Exchange/demand reaction
Organism: Streptococcus agalactiae MRI Z1 206
472 reactions and 121 genes.

1. Demand for ATP, Cytosolic (DM_atp_c_)
   ATP + H2O → ADP + H+ + phosphate  (cytosol)

2. DNA replication (dreplication)
   → DNA replication  (cytosol)
   Genes: SAG0119_RS0100440 and SAG0119_RS0102025 and unknown gene and SAG0119_RS0108915 and SAG0119_RS0109420 and (SAG0119_RS0100130 or SAG0119_RS0103235) and (SAG0119_RS0104130 or QOR44_RS07790) and SAG0119_RS0104690 and SAG0119_RS0109325 and SAG0119_RS0106000 and (WP_000221690.1 or SAG0119_RS0104125) and SAG0119_RS0100635 and SAG0119_RS0104250 and unknown gene and (WP_001152975.1 or SAG0119_RS0100035) and SAG0119_RS0101150 and SAG0119_RS0109320 and SAG0119_RS0102800 and (SAG0119_RS0110035 or WP_000246611.1) and (gyrB or QOR44_RS03030 or SAG0119_RS0103555) and (WP_000734875.1 or WP_000838186.1 or SAG0119_RS0106850) and SAG0119_RS0100840 and (SAG0119_RS0106005 or dnaA)

3. Protein biosynthesis (pbiosynthesis)
   → Protein biosynthesis  (cytosol)
   Genes: SAG0119_RS0106475 and SAG0119_RS0107135 and SAG0119_RS0107860 and SAG0119_RS0101020 and SAG0119_RS0104695 and SAG0119_RS0105945 and unknown gene and SAG0119_RS0102950 and SAG0119_RS0107075 and SAG0119_RS0102195 and SAG0119_RS0102980 and SAG0119_RS0104465 and SAG0119_RS0107820 and SAG0119_RS0103170 and SAG0119_RS0107070 and SAG0119_RS0105185 and SAG0119_RS0106215 and SAG0119_RS0105370 and SAG0119_RS0107810 and SAG0119_RS0108730 and SAG0119_RS0103860 and SAG0119_RS0103835 and SAG0119_RS0107850 and (fmt or SAG0119_RS0108910) and SAG0119_RS0102905 and SAG0119_RS0107885 and SAG0119_RS0104475 and SAG0119_RS0107895 and SAG0119_RS0107145 and SAG0119_RS0107840 and SAG0119_RS0107890 and SAG0119_RS0107905 and SAG0119_RS0107815 and SAG0119_RS0108655 and SAG0119_RS0100345 and SAG0119_RS0107930 and SAG0119_RS0109140 and SAG0119_RS0101955 and unknown gene and SAG0119_RS0106060 and SAG0119_RS0106480 and SAG0119_RS0101215 and SAG0119_RS0107855 and SAG0119_RS0102705 and SAG0119_RS0103165 and SAG0119_RS0100085 and SAG0119_RS0107875 and SAG0119_RS0106200 and SAG0119_RS0107935 and SAG0119_RS0107835 and SAG0119_RS0104470 and (SAG0119_RS0107880 or SAG0119_RS0104990) and SAG0119_RS0107195 and SAG0119_RS0107830 and SAG0119_RS0107870 and SAG0119_RS0104685 and SAG0119_RS0103885 and SAG0119_RS0107910 and SAG0119_RS0108090 and SAG0119_RS0101505 and SAG0119_RS0107845 and SAG0119_RS0106485 and SAG0119_RS0107900 and SAG0119_RS0106840 and SAG0119_RS0105065 and SAG0119_RS0107825 and SAG0119_RS0103620 and SAG0119_RS0105070 and SAG0119_RS0106510 and SAG0119_RS0100335 and SAG0119_RS0107945 and SAG0119_RS0100730 and SAG0119_RS0102470 and SAG0119_RS0109130 and SAG0119_RS0106490 and SAG0119_RS0103890 and SAG0119_RS0107865

4. RNA transcription (rtranscription)
   → RNA transcription  (cytosol)
   Genes: SAG0119_RS0101620 and (rpoD or SAG0119_RS0106855) and (SAG0119_RS0101770 or WP_000754611.1) and SAG0119_RS0107940 and SAG0119_RS0103635 and SAG0119_RS0103630 and SAG0119_RS0107290 and SAG0119_RS0101175 and SAG0119_RS0101170 and SAG0119_RS0101155 and SAG0119_RS0107225 and unknown genes

Boundary reactions, cytosol, leaves the system: 5-deoxyribose; 5-Methylthio-D-ribose; Hydroquinone; Sodium; Biotin; 5-Deoxyadenosine; teichuronic acid (GlcA + GalNac, 45 repeating unit).

Boundary reactions, cytosol, both ways: 4,5-dihydroxy-2,3-pentanedione; Produced biomass; Peptidoglycan polymer (n-1 subunits); Sulfur.

Boundary reactions, extracellular space, both ways: 1-hydroxy S-ibuprofen; 1-hydroxy S-ibuprofen-glucuronide; 1-OH-midazolam-glucuronide; 1-OH-midazolam; meso-2,6-Diaminoheptanedioate; 2-hydroxy-atorvastatin-acid / ortho-hydroxy-atorvastatin acid; 2-hydroxy-atorvastatin-acyl-glucuronide; 2-hydroxy-atorvastatin-lactone / ortho-hydroxy-atorvastatin lactone; 2-hydroxy-atorvastatin-lactone-glucuronide; 2-hydroxy-S-ibuprofen; 2-hydroxy S-ibuprofen-glucuronide; 2-Hydroxycarbamazepine; 2-Hydroxy Carbamazepine Glucuronide; 2-Hydroxymetronidazole; 2-Hydroxymetronidazole Glucuronide; 3-hydroxy S-ibuprofen; 3-hydroxy S-ibuprofen-glucuronide; 3-methoxy-acetaminophen; 3-Hydroxycarbamazepine; 3-Hydroxy Carbamazepine Glucuronide; 3-Hydroxydesloratadine; 3-Hydroxydesloratadine Glucuronide; 3-Hydroxy N-Desethylamiodarone (3-Hydroxy_MDEA) (M8); 3-Hydroxy N-Desethylamiodarone Glucuronide (3-Hydroxy_MDEA_Glc) (M15); 3-Hydroxymorphinan; 3-Hydroxymorphinan O-Glucuronide; 4-Amino-5-hydroxymethyl-2-methylpyrimidine; 4-Dehydroxytempol; 4-Dehydroxytempol 1-O-Glucuronide; 4-OH-midazolam-glucuronide; 4-Hydroxydiclofenac; 4-Hydroxydiclofenac Glucuronide; 4-Hydroxybenzyl Ketoprofen; 4-Hydroxybenzyl Ketoprofen Glucuronide; 4-Hydroxy Levamisole (M1); 4-Hydroxy Levamisole Glucuronide; 4-Hydroxymethamphetamine; 4-Hydroxymethamphetamine Glucuronide; 4-Hydroxypropanolol; 4-Hydroxypropranolol Glucuronide; 4-Hydroxytriazolam; 4-Hydroxy Triazolam Glucuronide; 4-Hydroxyvoriconazole; 4-Hydroxyvoriconazole Glucuronide; 4-OH-midazolam; 5-Hydroxy-Sulfapyridine; 5-Hydroxy-Sulfapyridine-O-Glucuronide; 5-hydroxy-fluvastatin; 5-hydroxy-fluvastatin-glucuronide; 6-beta-OH-gliclazide; 6-beta-OH-gliclazide-glucuronide; 6-hydroxy-fluvastatin; 6-hydroxy-fluvastatin-glucuronide; 7-beta-OH-gliclazide; 7-beta-OH-gliclazide-glucuronide; 7-hydroxy-Efavirenz; 7-hydroxy-Efavirenz Glucuronide; 8,14-Dihydroxyefavirenz; 8,14-Dihydroxyefavirenz Glucuronide; 8-hydroxy-Efavirenz; 8-hydroxy-Efavirenz Glucuronide; chenodeoxycholate; N-Hydroxylated Phenacetin; N-Hydroxylated Phenacetin Glucuronide; R-6-Hydroxywarfarin; R-6-Hydroxywarfarin Glucuronate; R-7-Hydroxywarfarin; R-7-Hydroxy Warfarin Glucuronate; R-8-Hydroxywarfarin; R-8-Hydroxywarfarin Glucuronate; S-4-Hydroxywarfarin; S-4-Hydroxywarfarin Glucuronate; S-6-Hydroxywarfarin; S-6-Hydroxywarfarin Glucuronate; Acetate; Acetyl 4-Aminobenzoylglycine; Acetyl 4-Aminobenzoylglycine Glucuronide; Acetaldehyde; N-acetyl-D-glucosamine; acetaminophen/ paracetamol; Acetaminophen Glucuronide; Acetaminophen glucuronide; N-acetylneuraminate; (R)-Acetoin; Adenine; Adenosylcobalamin; L-alanine; L-alanyl-L-aspartate; L-alanyl-L-glutamine; L-alanyl-L-glutamate; L-alanylglycine; L-alanyl-L-histidine; L-alanyl-L-leucine; L-alanyl-L-threonine; 4-Hydroxyalprazolam; 4-Hydroxyalprazolam Glucuronide; Alpha-Hydroxyalprazolam; Alpha-Hydroxyalprazolam Glucuronide; Desmethylalfentanil (AM14); Desmethylalfentanil Glucuronide (AM14 Glucuronide); AM1c (cyclosporine); AM1c-glucuronide (cyclosporine); N-(4-Hydroxyphenyl)Propanamide (AM5); N-(4-Hydroxyphenyl)Propanamide Glucuronide (AM5 Glucuronide); Desmethylnoralfentanil (AM6); Desmethylnoralfentanil Glucuronide (AM6 Glucuronide); Amiodarone; Carboxylamiodarone (M12); Carboxylamiodarone Glucuronide (M19); Amiodarone Glucuronide (M16); 4-Aminobenzoylglycine; 4-Aminobenzoylglycine Glucuronide; Oxidation Product Of M3 M6; Amantadine M6 Glucuronide; L-arabinose; Arbutin; L-arginine; Arsenobetaine; L-asparagine; L-aspartate; atorvastatin-acid; atorvastatin-acyl-glucuronide / G2; atorvastatin-ether-glucuronide -G1; atorvastatin-lactone; atorvastatin-lactone-ether-glucuronide / G3; (Bis-(P-Hydroxyphenyl)-Pyridyl-2-Methane; Bis-(P-Hydroxy-Phenyl)-Pyridyl-2-Methane Glucuronide; BILR 355; BILR M10; BILR M12; BILR M14; BILR M15; BILR M16; BILR M7; Bosentan; Bosentan Glucuronide; Biotin; benzoate; Benzoic Acid Glucuronide; calcium(2+); S-carboxy ibuprofen; S-carboxy ibuprofen glucuronide; Carbamazepine; Carbamazepine Glucuronide; Cadmium; CD6168; CD6168 Glucuronide; cellobiose; L-cysteinylglycine; Chloramphenicol.

Boundary reactions, extracellular space, both ways: Chloramphenicol 3-Glucuronide; Choline; Cholate; Choline sulfate; Citrate; Chloride; Celecoxib; Carboxycelecoxib; Carboxycelecoxib Glucuronide; Celecoxib Glucuronide; Clopidogrel Carboxylic Acid; Clopidogrel Acyl-Beta-D-Glucuronide; Carbon dioxide; Co2+; L-Carnitine; cerivastatin-M1; cerivastatin-M23; crotonobetaine; Cu2+; cerivastatin-M1-glucuronide; cerivastatin-M23-glucuronide; L-cysteine; Deaminated Amiodarone (M5); Deaminated Amiodarone Glucuronide (M14); Diclofenac; Diclofenac Acyl Glucuronide; deoxycholic acid; Di-N-Desethylamiodarone (DDEA); Di-N-Desethylamiodarone Glucuronide Conjugate (DDEA_Glc); Desmethylastemizole; Desmethylastemozole Glucuronide; Gemcitabine; 2,2-Difluorodeoxyuridine; glycochenodeoxycholate; 1,4-Dihydroxy-2-naphthoate; Diacetyl; Digoxin; Digoxin 16-Glucuronide; Deleobuvir; Deleobuvir Glucuronide; 5-O-Desmethyl Donepezil; 6-O-Desmethyldonepezil; Donepezil Metabolite M11; Donepezil Metabolite M12; Donepezil Metabolite M13; Donepezil Metabolite M14; Donepezil Metabolite M9; Etravarine Dihydroxylated (M4, M5, M6); Etravarine Dihydroxylated Glucuronide; Dihydroxyvoriconazole; Dihydroxyvoriconazole Glucuronide; 2-deoxy-D-ribose; Dextrorphan; Dextrorphan O-Glucuronide; Efavirenz; Efavirenz Glucuronide; Eltrombopag; Eltrombopag Glucuronide (M2); Eltrombopag M3 (Glucuronide Conjugate); Eltrombopag M4 (Glucuronide Conjugate); Estradiol c; Estriol c; Estrone cytosol; Ethanol; Ezetimibe; Ezetimibe Glucuronide; Fe2+; Fe3+; Ferrichrome; Folate; Formate; D-Fructose; fluvastatin; fluvstatin-glucuronide; des-isopropyl-dihydro-fluvastatin-tetranor; des-isopropyl-dihydro-fluvastatin-tetranor-glucuronide; D-Galactose; galactitol; D-Glucosamine; gamma-butyrobetaine; glycocholate; glucuronide-conjugate of 3-methoxy-acetaminophen; D-glucose; D-glucuronate; L-glutamine; Galantamine; Galantamine Glucuronide; L-glutamate; Glycine; Glycyl-L-asparagine; Glycyl-L-aspartate; glycine betaine; Glycerol; Glycerol 3-phosphate; Gly-Cys; Glycyl-L-glutamine; Glycyl-L-glutamate; Glycylleucine; Glycyl-L-methionine; Glycylphenylalanine; Glycylproline; Glycyl-L-tyrosine; Gemfibrozil; Gemfibrozil 1-O-Beta-Glucuronide; Gemfibrozil M1 (4-Ring Hydroxylated Metabolite); Gemfibrozil M2 (Benzyl Alcohol Metabolite); Gemfibrozil M3 (Benzoic Acid Metabolite); M3 Glucuronide; M2 Glucuronide; M1 Glucuronide; glucuronide-thiomethyl-acetaminophen conjugate; proton; Water; Hydrogen sulfide; L-histidine; Hesperetin; Hesperetin 3,7-Diglucuronide; Hesperetin 3-O-Glucuronide (Aglycone Of Hesperidin); Hesperetin 3-O-Sulfate; Hesperetin 3-O-Glucuronide 7-Sulfate; Hesperetin 7-O-Glucuronide (Aglycone Of Hesperidin); Hesperetin 7-O-Sulfate; Hesperetin 7-O-Glucuronide 3-Sulfate; ibuprofen-S; ibuprofen acyl glucuronide; L-isoleucine; Indomethacin; Indomethacin Glucuronide; Indinavir; Indanyl Glucuronide M1; Isosorbide 5-Mononitrate; Isosorbide 5-Mononitrate 2-Beta-D-Glucuronide; potassium; Ketoprofen (2-(3-Benzoylphenyl)Propionic Acid); Ketoprofen Glucuronide; D-lactate; L-lactate; L-leucine; Losartan-E3174/ losartan-M6; Losartan; Losartan-N1-glucuronide; Losartan-M4 (glucuronide derivative); Losartan-N2-glucuronide / Losartan-M7; L-lysine; Maltose; Maltohexaose; maltotriose; D-Mannose; mannotriose (beta-1,4); Midazolam.

Boundary reactions, extracellular space, both ways: Midazolam Glucuronide; Midazolam-Glucuronide; D-Methionine; L-methionine; L-methionyl-L-alanine; L-methionine-R-sulfoxide; L-Methionine Sulfoxide; magnesium; Misonidazole; Misonidazole Glucuronide; Mn2+; D-Mannitol; Menaquinone 7; Menaquinone 8; Morphine; Morphine 3-Glucuronide; Morphine 6-Glucuronide; Metronidazole; Metronidazole Beta-D-Glucuronide; Sodium; Nicotinate; Ammonium; Nisoldipine (M5); Nisoldipine (M5) Glucuronide; Norverapamil; Norverapamil Glucuronide; O2; O-Desmethylepigalantamine; O-Desmethylepigalantamine Glucuronide; O-Desmethylgalantamine; O-Desmethylgalantamine Glucuronide; Etravarine Monohydroxylated (M1, M2, M3); Etravarine Monohydroxylated Glucuronide (M7); P-Hydroxyphenobarbital; Phenobarbital O-Glucuronide; Ornithine; L-phenylalanine; Protoheme; p-hydroxyphenylpropionic acid; 3-(3-Hydroxyphenyl)Propionate Glucuronide; Phenacetin Glucuronide; hydrogenphosphate; (R)-Pantothenate; L-proline; Probenecid; Probenecid Acyl Beta-D-Glucuronide; Prontosil; Prontosil Glucuronide; Propranolol; Propranolol Glucuronide; Paroxetine Mi; Paroxetine Mii; Paroxetine Mii Glucuronide; Paroxetine Mi Glucuronide; Putrescine; pitavastatin; pitavastatin-glucuronide; pullulan (n=1200 repeat units, alpha-1,4 and alph-1,6 bounds); pravastatin; pravastatin glucuronide; Ubiquinone-8; R406; Lactam N-Glucuronide Of R406; R529; Glucuronide R529; Regorafenib; Repaglinide; Repaglinide Acyl-Beta-D-Glucuronide; D-ribose; Riboflavin; SKF 104557 (N-Despropyl Ropinirole); SKF 104557 Carbamyl Glucuronide; SKF 96990; SKF 96990 Glucuronide; Hydroxy Ropinirole; SKF 89124 Glucuronide; rosuvastatin; rosuvastatin-glucuronide; Salicin; Sb-611855 (Intermediate Of M3); Sb_Y (Intermediate Of M4); D-glucitol; SCH 488128; SCH 57871; SCH 57871 Glucuronide; L-serine; Nw 1689 (N-Dealkylated Safinamide); Nw 1689 Acyl Glucuronide; Sulfathiazole; Sulfathiazole Glucuronide; simvastatin-acyl-glucuronide; 2-Sulfamoylacetylphenol; 2-Sulfamoylacetylphenol Glucuronide; simvastatin dihydroxy acid form; SN-38; SN38 glucuronide; sulfate; Spermidine; Sulfinpyrazone; Sulfinpyrazone Glucuronide; Sulfinpyrazone Sulfone; Sulfinpyrazone Sulfone Glucuronide; Sitagliptin; Sitagliptin M3 (Ether Glucuronide Conjugate Of A Hydroxylated Derivative); Sitagliptin M4 (N-Carbomyl Glucuronide Conjugate); Succinate; Sucrose; N-(2-Methyl-3-Chlorophenyl)-Anthranilic Acid; Taurine; taurocholate; taurochenodeoxycholate; Taurodeoxycholic acid; Troglitazone; Troglitazone Glucuronide; Thiamin; L-threonine; thiomethyl-sulphoxide-conjugate-acetaminophen; Tolfenamic Acid; Tolfenamic Acid 1A; Tolfenamic Acid 1B; Tolfenamic Acid 1X; Tolfenamic Acid 2; Tolfenamic Acid 2A; Tolfenamic Acid 3; Tolfenamic Acid 4; N-(2-Hydroxymethyl-3-Chlorophenyl)-Anthranilic Acid; N-(2-Hydroxymethyl-3-Chloro-4-Hydroxyphenyl)-Anthranilic Acid; N-(2-Formyl-3-Chlorophenyl) Anthranilic Acid; N-(2-Methyl-3- Chloro-4-Hydroxyphenyl)-Anthranilic Acid; Tolfenamic Acid M4A; N-(2-Methyl-3-Chloro-5-Hydroxyphenyl)-Anthranilic Acid; Tolfenamic Acid M5A; Tolfenamic Acid M5B; N-(2-Carboxy-3-Chlorophenyl)-Anthranilic Acid; N-(2-Methyl-3-Chloro-4-Metoxyphenyl)-Anthranilic Acid; Telmisartan; Telmisartan Glucuronide; thiomethyl-conjugate-acetaminophen; Tolcapone; Tolcapone N-Acetyl Amino Metabolite; Tolcapone N-Acetyl Amino Glucuronide; Tolcapone Amine Derivative; Tolcapone Amine Glucuronide; Tolcapone 3-Beta-D-Glucuronide; Tempol 1-O-Glucuronide And 4-O-Glucoside; Tempol 4-O-Glucoside; Tempol 4-O-Glucuronide; Tempol Hydroxylamine; Trehalose; L-tryptophan.

Boundary reactions, extracellular space, both ways: thiomethyl-sulphoxide-acetaminophen-glucuronide; L-tyrosine; uracil; Urea; L-valine; Xanthine; Zinc.